D-Amino acid metabolism - Corynebacterium diphtheriae 31A
KEGG pathway cdz00470
Organism: Corynebacterium diphtheriae 31A (Prokaryotes > Bacteria > Actinomycetota > Corynebacterium)
Projected from a reference pathway through KEGG orthologs, so not all of it need apply to this organism.
Class: Metabolism > Metabolism of other amino acids

Reactions:
  L-Alanine <=> D-Alanine (R00401, EC 5.1.1.1). Catalysed by alanine racemase: alr (CD31A_0568).
  D-Alanine => D-Alanyl-D-alanine. ATP + 2 D-Alanine <=> ADP + Orthophosphate + D-Alanyl-D-alanine (R01150, EC 6.3.2.4). Catalysed by D-alanine-D-alanine ligase: ddl (CD31A_1143).
  D-Glutamate => UDP-N-acetylmuramoyl-L-alanyl-D-glutamate. ATP + UDP-N-acetylmuramoyl-L-alanine + D-Glutamate <=> ADP + Orthophosphate + UDP-N-acetylmuramoyl-L-alanyl-D-glutamate (R02783, EC 6.3.2.9). Catalysed by UDP-N-acetylmuramoylalanine--D-glutamate ligase: murD (CD31A_1615).
  L-Glutamate <=> D-Glutamate (R00260, EC 5.1.1.3). Catalysed by glutamate racemase: murI (CD31A_1851).
  LL-2,6-Diaminoheptanedioate <=> meso-2,6-Diaminoheptanedioate (R02735, EC 5.1.1.7). Catalysed by diaminopimelate epimerase: dapF (CD31A_1460).
  meso-2,6-Diaminoheptanedioate => L-Lysine. meso-2,6-Diaminoheptanedioate <=> L-Lysine + CO2 (R00451, EC 4.1.1.20). Catalysed by diaminopimelate decarboxylase: lysA (CD31A_1043).
